Microbial metabolism in diverse environments - Psychrobacter alimentarius (part 2 of 2)
KEGG pathway pali01120
Organism: Psychrobacter alimentarius (Prokaryotes > Bacteria > other Gammaproteobacteria > Psychrobacter)
The steps and any description are KEGG's general ones. This genome's genes are matched to them by orthology.

Further reactions:
- (S)-3-Hydroxybutanoyl-CoA <=> Acetoacetyl-CoA. (S)-3-Hydroxybutanoyl-CoA + NADP+ <=> Acetoacetyl-CoA + NADPH + H+ (R01976, EC 1.1.1.157). Catalysed by 3-hydroxybutyryl-CoA dehydrogenase: A3K91_1286.
- 4-Methylcatechol <=> 3-Methyl-cis,cis-hexadienedioate. 4-Methylcatechol + Oxygen <=> 3-Methyl-cis,cis-hexadienedioate (R05299, EC 1.13.11.1). Catalysed by catechol 1,2-dioxygenase: A3K91_1583.
- 3-Methyl-cis,cis-hexadienedioate <=> 3-Methylmuconolactone (R09229, EC 5.5.1.1). Catalysed by muconate cycloisomerase: A3K91_1581.
- Adipyl-CoA <=> 5-Carboxy-2-pentenoyl-CoA. Adipyl-CoA + FAD <=> 5-Carboxy-2-pentenoyl-CoA + FADH2 (R06943, EC 1.3.99.-). Catalysed by acyl-CoA dehydrogenase: A3K91_1284.
- L-Glutamate <=> L-Glutamine. 2 L-Glutamate + NADP+ <=> L-Glutamine + 2-Oxoglutarate + NADPH + H+ (R00114, EC 1.4.1.13). Catalysed by glutamate synthase (NADPH) large chain: A3K91_2414; glutamate synthase (NADPH) small chain: A3K91_2413.
- L-Glutamate <=> 2-Oxoglutarate. L-Glutamate + NAD+ + H2O <=> 2-Oxoglutarate + Ammonia + NADH + H+ (R00243, EC 1.4.1.2). Catalysed by glutamate dehydrogenase: A3K91_1394.
- 2-Oxoglutarate <=> Succinyl-CoA. 2-Oxoglutarate + CoA + NAD+ <=> Succinyl-CoA + CO2 + NADH + H+ (R08549, EC 1.2.1.105). Catalysed by 2-oxoglutarate dehydrogenase E1 component: A3K91_0131; dihydrolipoyl dehydrogenase: A3K91_0133, A3K91_1848; 2-oxoglutarate dehydrogenase E2 component (dihydrolipoamide succinyltransferase): A3K91_0132.
- 4-Aminobutanoate <=> Succinate semialdehyde. 4-Aminobutanoate + 2-Oxoglutarate <=> Succinate semialdehyde + L-Glutamate (R01648, EC 2.6.1.19). Catalysed by 4-aminobutyrate aminotransferase / (S)-3-amino-2-methylpropionate transaminase / 5-aminovalerate transaminase: A3K91_1748.
- L-Glutamate <=> L-Glutamyl-tRNA(Glu). tRNA(Glu) + L-Glutamate + ATP <=> L-Glutamyl-tRNA(Glu) + Diphosphate + AMP (R05578, EC 6.1.1.17). Catalysed by glutamyl-tRNA synthetase: A3K91_2624.
- L-Glutamyl-tRNA(Glu) <=> (S)-4-Amino-5-oxopentanoate. L-Glutamyl-tRNA(Glu) + NADPH + H+ <=> (S)-4-Amino-5-oxopentanoate + tRNA(Glu) + NADP+ (R04109, EC 1.2.1.70). Catalysed by glutamyl-tRNA reductase: A3K91_0220.
- (S)-4-Amino-5-oxopentanoate <=> 5-Aminolevulinate. 5-Aminolevulinate <=> (S)-4-Amino-5-oxopentanoate (R02272, EC 5.4.3.8). Catalysed by glutamate-1-semialdehyde 2,1-aminomutase: A3K91_0203.
- 5-Aminolevulinate <=> Porphobilinogen. 2 5-Aminolevulinate <=> Porphobilinogen + 2 H2O (R00036, EC 4.2.1.24). Catalysed by porphobilinogen synthase: A3K91_1954.
- Porphobilinogen <=> Hydroxymethylbilane. 4 Porphobilinogen + H2O <=> Hydroxymethylbilane + 4 Ammonia (R00084, EC 2.5.1.61). Catalysed by hydroxymethylbilane synthase: A3K91_0118.
- Hydroxymethylbilane <=> Uroporphyrinogen III. Hydroxymethylbilane <=> Uroporphyrinogen III + H2O (R03165, EC 4.2.1.75). Catalysed by uroporphyrinogen-III synthase: A3K91_0119.
- Uroporphyrinogen III <=> Precorrin 2. 2 S-Adenosyl-L-methionine + Uroporphyrinogen III <=> 2 S-Adenosyl-L-homocysteine + Precorrin 2 (R03194, EC 2.1.1.107). Catalysed by uroporphyrin-III C-methyltransferase / precorrin-2 dehydrogenase / sirohydrochlorin ferrochelatase: A3K91_1215, A3K91_1391.
- Precorrin 2 <=> Sirohydrochlorin. Precorrin 2 + NAD+ <=> Sirohydrochlorin + NADH + H+ (R03947, EC 1.3.1.76). Catalysed by uroporphyrin-III C-methyltransferase / precorrin-2 dehydrogenase / sirohydrochlorin ferrochelatase: A3K91_1215, A3K91_1391.
- Isocitrate <=> Glyoxylate. Isocitrate <=> Succinate + Glyoxylate (R00479, EC 4.1.3.1). Catalysed by isocitrate/methylisocitrate lyase: A3K91_2079.
- 3-Phospho-D-glycerate <=> 3-Phosphonooxypyruvate. 3-Phospho-D-glycerate + NAD+ <=> 3-Phosphonooxypyruvate + NADH + H+ (R01513, EC 1.1.1.95). Catalysed by D-3-phosphoglycerate dehydrogenase / 2-oxoglutarate reductase: A3K91_0467.
- D-Ribose 5-phosphate <=> 5-Phospho-alpha-D-ribose 1-diphosphate. ATP + D-Ribose 5-phosphate <=> AMP + 5-Phospho-alpha-D-ribose 1-diphosphate (R01049, EC 2.7.6.1). Catalysed by ribose-phosphate pyrophosphokinase: A3K91_0216.
- L-Serine <=> O-Acetyl-L-serine. L-Serine + Acetyl-CoA <=> O-Acetyl-L-serine + CoA (R00586, EC 2.3.1.30). Catalysed by serine O-acetyltransferase: A3K91_1181.
- L-Serine <=> 5,10-Methylenetetrahydromethanopterin. L-Serine + 5,6,7,8-Tetrahydromethanopterin <=> 5,10-Methylenetetrahydromethanopterin + Glycine + H2O (R09099, EC 2.1.2.1). Catalysed by glycine hydroxymethyltransferase: A3K91_0364.
- 2-Phospho-D-glycerate <=> 3-Phospho-D-glycerate (R01518, EC 5.4.2.12). Catalysed by 2,3-bisphosphoglycerate-independent phosphoglycerate mutase: A3K91_1917.
- alpha-D-Glucose 6-phosphate <=> beta-D-Fructose 6-phosphate (R02740, EC 5.3.1.9). Catalysed by glucose-6-phosphate isomerase: A3K91_0146.
- Toluate <=> cis-1,2-Dihydroxy-4-methylcyclohexa-3,5-diene-1-carboxylate. Toluate + Oxygen + NADPH + H+ <=> cis-1,2-Dihydroxy-4-methylcyclohexa-3,5-diene-1-carboxylate + NADP+ (R05291, EC 1.14.12.-). Catalysed by benzoate/toluate 1,2-dioxygenase subunit alpha: A3K91_1584; benzoate/toluate 1,2-dioxygenase subunit beta: A3K91_1585; benzoate/toluate 1,2-dioxygenase reductase component: A3K91_1586.
- cis-1,2-Dihydroxy-4-methylcyclohexa-3,5-diene-1-carboxylate <=> 4-Methylcatechol. cis-1,2-Dihydroxy-4-methylcyclohexa-3,5-diene-1-carboxylate + NADP+ <=> 4-Methylcatechol + CO2 + NADPH + H+ (R05293, EC 1.3.1.67). Catalysed by dihydroxycyclohexadiene carboxylate dehydrogenase: A3K91_1588.
- Maleylpyruvate <=> 3-Fumarylpyruvate (R03868, EC 5.2.1.4). Catalysed by maleylpyruvate isomerase: A3K91_1198.
- Benzoate <=> (1R,6S)-1,6-Dihydroxycyclohexa-2,4-diene-1-carboxylate. Benzoate + NADPH + H+ + Oxygen <=> (1R,6S)-1,6-Dihydroxycyclohexa-2,4-diene-1-carboxylate + NADP+ (R05622, EC 1.14.12.10). Catalysed by benzoate/toluate 1,2-dioxygenase subunit alpha: A3K91_1584; benzoate/toluate 1,2-dioxygenase subunit beta: A3K91_1585; benzoate/toluate 1,2-dioxygenase reductase component: A3K91_1586.
- S-(Hydroxymethyl)glutathione <=> S-Formylglutathione. S-(Hydroxymethyl)glutathione + NAD+ <=> S-Formylglutathione + NADH + H+ (R06983, EC 1.1.1.284). Catalysed by S-(hydroxymethyl)glutathione dehydrogenase / alcohol dehydrogenase: A3K91_2162.
- S-Formylglutathione <=> Formate. S-Formylglutathione + H2O <=> Formate + Glutathione (R00527, EC 3.1.2.12). Catalysed by S-formylglutathione hydrolase: A3K91_2221.
- L-Aspartate 4-semialdehyde <=> (2S,4S)-4-Hydroxy-2,3,4,5-tetrahydrodipicolinate. L-Aspartate 4-semialdehyde + Pyruvate <=> (2S,4S)-4-Hydroxy-2,3,4,5-tetrahydrodipicolinate + H2O (R10147, EC 4.3.3.7). Catalysed by 4-hydroxy-tetrahydrodipicolinate synthase: A3K91_0190, A3K91_1187.
- L-2,4-Diaminobutanoate <=> 1,3-Diaminopropane. L-2,4-Diaminobutanoate <=> 1,3-Diaminopropane + CO2 (R07650, EC 4.1.1.86). Catalysed by L-2,4-diaminobutyrate decarboxylase: A3K91_1221.
- 3-Hydroxypimeloyl-CoA <=> 3-Oxopimeloyl-CoA. 3-Hydroxypimeloyl-CoA + NAD+ <=> 3-Oxopimeloyl-CoA + NADH + H+ (R05305, EC 1.1.1.35). Catalysed by 3-hydroxyacyl-CoA dehydrogenase / enoyl-CoA hydratase / 3-hydroxybutyryl-CoA epimerase: A3K91_1697; 3-hydroxyacyl-CoA dehydrogenase / enoyl-CoA hydratase / 3-hydroxybutyryl-CoA epimerase / enoyl-CoA isomerase: A3K91_2472.
- 3-Oxopimeloyl-CoA <=> Glutaryl-CoA. 3-Oxopimeloyl-CoA + CoA <=> Glutaryl-CoA + Acetyl-CoA (R05586, EC 2.3.1.16). Catalysed by acetyl-CoA acyltransferase: A3K91_2471.
- Xanthine <=> Urate. Xanthine + NAD+ + H2O <=> Urate + NADH + H+ (R02103, EC 1.17.1.4). Catalysed by xanthine dehydrogenase YagR molybdenum-binding subunit: A3K91_2157; xanthine dehydrogenase YagS FAD-binding subunit: A3K91_2158; xanthine dehydrogenase YagT iron-sulfur-binding subunit: A3K91_2159.
- 5-Hydroxyisourate <=> 5-Hydroxy-2-oxo-4-ureido-2,5-dihydro-1H-imidazole-5-carboxylate. 5-Hydroxyisourate + H2O <=> 5-Hydroxy-2-oxo-4-ureido-2,5-dihydro-1H-imidazole-5-carboxylate (R06601, EC 3.5.2.17). Catalysed by 5-hydroxyisourate hydrolase: A3K91_0468.
- Ammonia <=> L-Glutamine. ATP + L-Glutamate + Ammonia <=> ADP + Orthophosphate + L-Glutamine (R00253, EC 6.3.1.2). Catalysed by glutamine synthetase: A3K91_1438.
- Acrylic acid <=> Acrylamide. Acrylic acid + Ammonia <=> Acrylamide + H2O (R05551, EC 3.5.1.4). Catalysed by amidase: A3K91_0492.
- O-Succinyl-L-homoserine + Hydrogen sulfide <=> L-Homocysteine + Succinate (R01288, EC 2.5.1.-). Catalysed by O-succinylhomoserine sulfhydrylase: A3K91_1776.
- 3-Oxoadipate <=> 3-Oxoadipyl-CoA. Succinyl-CoA + 3-Oxoadipate <=> Succinate + 3-Oxoadipyl-CoA (R02990, EC 2.8.3.6). Catalysed by 3-oxoadipate CoA-transferase, alpha subunit: A3K91_1590; 3-oxoadipate CoA-transferase, beta subunit: A3K91_1591.
- D-Glucose 1-phosphate <=> UDP-glucose. UTP + D-Glucose 1-phosphate <=> Diphosphate + UDP-glucose (R00289, EC 2.7.7.9). Catalysed by UTP--glucose-1-phosphate uridylyltransferase: A3K91_0145.
- UDP-glucose <=> UDP-glucuronate. UDP-glucose + H2O + 2 NAD+ <=> UDP-glucuronate + 2 NADH + 2 H+ (R00286, EC 1.1.1.22). Catalysed by UDPglucose 6-dehydrogenase: A3K91_0147, A3K91_1147.
- O-Phospho-L-serine <=> L-Serine. O-Phospho-L-serine + H2O <=> L-Serine + Orthophosphate (R00582, EC 3.1.3.3). Catalysed by phosphoserine phosphatase: A3K91_2392.
- (R)-Lactate <=> Pyruvate. (R)-Lactate + NAD+ <=> Pyruvate + NADH + H+ (R00704, EC 1.1.1.28). Catalysed by D-lactate dehydrogenase (quinone): A3K91_1301, A3K91_1984.
- Ethanol <=> Acetaldehyde. Ethanol + NADP+ <=> Acetaldehyde + NADPH + H+ (R00746, EC 1.1.1.2). Catalysed by alcohol/geraniol dehydrogenase (NADP+): A3K91_0774.
- Ethanol <=> Acetaldehyde. Ethanol + NAD+ <=> Acetaldehyde + NADH + H+ (R00754, EC 1.1.1.1). Catalysed by S-(hydroxymethyl)glutathione dehydrogenase / alcohol dehydrogenase: A3K91_2162.
- D-Fructose 1-phosphate <=> Glycerone phosphate. D-Fructose 1-phosphate <=> Glycerone phosphate + D-Glyceraldehyde (R02568, EC 4.1.2.13). Catalysed by fructose-bisphosphate aldolase, class I: A3K91_0106; fructose-bisphosphate aldolase, class II: A3K91_1907.
- D-Glucose 1-phosphate <=> alpha-D-Glucose 6-phosphate (R00959, EC 5.4.2.2). Catalysed by phosphomannomutase / phosphoglucomutase: A3K91_0671.
- Pyridoxamine <=> Pyridoxal. Pyridoxamine + H2O + Oxygen <=> Pyridoxal + Ammonia + Hydrogen peroxide (R01710, EC 1.4.3.5). Catalysed by pyridoxamine 5'-phosphate oxidase: A3K91_1545.
- Pyridoxine <=> Pyridoxal. Pyridoxine + Oxygen <=> Pyridoxal + Hydrogen peroxide (R01711, EC 1.4.3.5). Catalysed by pyridoxamine 5'-phosphate oxidase: A3K91_1545.
- L-Homoserine <=> O-Phospho-L-homoserine. ATP + L-Homoserine <=> ADP + O-Phospho-L-homoserine (R01771, EC 2.7.1.39). Catalysed by homoserine kinase type II: A3K91_2634.
- O-Phospho-L-homoserine <=> L-Threonine. O-Phospho-L-homoserine + H2O <=> L-Threonine + Orthophosphate (R01466, EC 4.2.3.1). Catalysed by threonine synthase: A3K91_2725.
- L-Homoserine <=> L-Aspartate 4-semialdehyde. L-Homoserine + NAD+ <=> L-Aspartate 4-semialdehyde + NADH + H+ (R01773, EC 1.1.1.3). Catalysed by homoserine dehydrogenase: A3K91_0325.
- L-Homoserine <=> L-Aspartate 4-semialdehyde. L-Homoserine + NADP+ <=> L-Aspartate 4-semialdehyde + NADPH + H+ (R01775, EC 1.1.1.3). Catalysed by homoserine dehydrogenase: A3K91_0325.
- L-Homoserine <=> O-Succinyl-L-homoserine. Succinyl-CoA + L-Homoserine <=> CoA + O-Succinyl-L-homoserine (R01777, EC 2.3.1.46). Catalysed by homoserine O-acetyltransferase/O-succinyltransferase: A3K91_0472.
- Testosterone <=> Androstenedione. Testosterone + NAD+ <=> Androstenedione + NADH + H+ (R01836, EC 1.1.1.51). Catalysed by 3(or 17)beta-hydroxysteroid dehydrogenase: A3K91_2273.
- Testosterone <=> Androstenedione. Testosterone + NADP+ <=> Androstenedione + NADPH + H+ (R01838, EC 1.1.1.51). Catalysed by 3(or 17)beta-hydroxysteroid dehydrogenase: A3K91_2273.
- N-Succinyl-LL-2,6-diaminoheptanedioate <=> LL-2,6-Diaminoheptanedioate. N-Succinyl-LL-2,6-diaminoheptanedioate + H2O <=> Succinate + LL-2,6-Diaminoheptanedioate (R02734, EC 3.5.1.18). Catalysed by succinyl-diaminopimelate desuccinylase: A3K91_0639.
- LL-2,6-Diaminoheptanedioate <=> meso-2,6-Diaminoheptanedioate (R02735, EC 5.1.1.7). Catalysed by diaminopimelate epimerase: A3K91_0255.
- meso-2,6-Diaminoheptanedioate <=> L-Lysine. meso-2,6-Diaminoheptanedioate <=> L-Lysine + CO2 (R00451, EC 4.1.1.20). Catalysed by diaminopimelate decarboxylase: A3K91_0254.
- 2-Carboxy-2,5-dihydro-5-oxofuran-2-acetate <=> 2-Oxo-2,3-dihydrofuran-5-acetate. 2-Carboxy-2,5-dihydro-5-oxofuran-2-acetate <=> 2-Oxo-2,3-dihydrofuran-5-acetate + CO2 (R03470, EC 4.1.1.44). Catalysed by 4-carboxymuconolactone decarboxylase: A3K91_1237, A3K91_1866.
- Geraniol <=> Geranial. Geraniol + NADP+ <=> Geranial + NADPH + H+ (R03581, EC 1.1.1.183). Catalysed by alcohol/geraniol dehydrogenase (NADP+): A3K91_0774.
- 3-Hydroxy-3-(4-methylpent-3-en-1-yl)glutaryl-CoA <=> 7-Methyl-3-oxo-6-octenoyl-CoA. 3-Hydroxy-3-(4-methylpent-3-en-1-yl)glutaryl-CoA <=> 7-Methyl-3-oxo-6-octenoyl-CoA + Acetate (R08090, EC 4.1.3.4). Catalysed by hydroxymethylglutaryl-CoA lyase: A3K91_0392.
- 7-Methyl-3-oxo-6-octenoyl-CoA <=> 5-Methylhex-4-enoyl-CoA + Acetyl-CoA. 7-Methyl-3-oxo-6-octenoyl-CoA + CoA <=> 5-Methylhex-4-enoyl-CoA + Acetyl-CoA (R08091, EC 2.3.1.16). Catalysed by acetyl-CoA acyltransferase: A3K91_2471.
- (2E)-5-Methylhexa-2,4-dienoyl-CoA <=> 3-Hydroxy-5-methylhex-4-enoyl-CoA. (2E)-5-Methylhexa-2,4-dienoyl-CoA + H2O <=> 3-Hydroxy-5-methylhex-4-enoyl-CoA (R08093, EC 4.2.1.17). Catalysed by enoyl-CoA hydratase: A3K91_1285; 3-hydroxyacyl-CoA dehydrogenase / enoyl-CoA hydratase / 3-hydroxybutyryl-CoA epimerase: A3K91_1697; 3-hydroxyacyl-CoA dehydrogenase / enoyl-CoA hydratase / 3-hydroxybutyryl-CoA epimerase / enoyl-CoA isomerase: A3K91_2472.
- 3-Hydroxy-5-methylhex-4-enoyl-CoA <=> 5-Methyl-3-oxo-4-hexenoyl-CoA. 3-Hydroxy-5-methylhex-4-enoyl-CoA + NAD+ <=> 5-Methyl-3-oxo-4-hexenoyl-CoA + NADH + H+ (R08094, EC 1.1.1.35). Catalysed by 3-hydroxyacyl-CoA dehydrogenase / enoyl-CoA hydratase / 3-hydroxybutyryl-CoA epimerase: A3K91_1697; 3-hydroxyacyl-CoA dehydrogenase / enoyl-CoA hydratase / 3-hydroxybutyryl-CoA epimerase / enoyl-CoA isomerase: A3K91_2472.
- 5-Methyl-3-oxo-4-hexenoyl-CoA <=> 3-Methylcrotonyl-CoA. 5-Methyl-3-oxo-4-hexenoyl-CoA + CoA <=> 3-Methylcrotonyl-CoA + Acetyl-CoA (R08095, EC 2.3.1.16). Catalysed by acetyl-CoA acyltransferase: A3K91_2471.
- O-Phospho-L-serine <=> 3-Phosphonooxypyruvate. O-Phospho-L-serine + 2-Oxoglutarate <=> 3-Phosphonooxypyruvate + L-Glutamate (R04173, EC 2.6.1.52). Catalysed by phosphoserine aminotransferase: A3K91_1432.
- 2,3,4,5-Tetrahydrodipicolinate <=> (2S,4S)-4-Hydroxy-2,3,4,5-tetrahydrodipicolinate. 2,3,4,5-Tetrahydrodipicolinate + NAD+ + H2O <=> (2S,4S)-4-Hydroxy-2,3,4,5-tetrahydrodipicolinate + NADH + H+ (R04198, EC 1.17.1.8). Catalysed by 4-hydroxy-tetrahydrodipicolinate reductase: A3K91_0045.
- 2,3,4,5-Tetrahydrodipicolinate <=> (2S,4S)-4-Hydroxy-2,3,4,5-tetrahydrodipicolinate. 2,3,4,5-Tetrahydrodipicolinate + NADP+ + H2O <=> (2S,4S)-4-Hydroxy-2,3,4,5-tetrahydrodipicolinate + NADPH + H+ (R04199, EC 1.17.1.8). Catalysed by 4-hydroxy-tetrahydrodipicolinate reductase: A3K91_0045.
- 3-Chloro-cis,cis-muconate <=> Protoanemonin. 3-Chloro-cis,cis-muconate <=> Protoanemonin + Hydrochloric acid + CO2 (R05390, EC 5.5.1.1). Catalysed by muconate cycloisomerase: A3K91_1581.
- 2,3,4,5-Tetrahydrodipicolinate <=> N-Succinyl-2-L-amino-6-oxoheptanedioate. Succinyl-CoA + 2,3,4,5-Tetrahydrodipicolinate + H2O <=> CoA + N-Succinyl-2-L-amino-6-oxoheptanedioate (R04365, EC 2.3.1.117). Catalysed by 2,3,4,5-tetrahydropyridine-2,6-dicarboxylate N-succinyltransferase: A3K91_1872.
- N-Succinyl-LL-2,6-diaminoheptanedioate <=> N-Succinyl-2-L-amino-6-oxoheptanedioate. N-Succinyl-LL-2,6-diaminoheptanedioate + 2-Oxoglutarate <=> N-Succinyl-2-L-amino-6-oxoheptanedioate + L-Glutamate (R04475, EC 2.6.1.17). Catalysed by acetylornithine/N-succinyldiaminopimelate aminotransferase: A3K91_1398; N-succinyldiaminopimelate aminotransferase: A3K91_0500.
- Chloroacetaldehyde <=> Chloroacetic acid. Chloroacetaldehyde + NAD+ + H2O <=> Chloroacetic acid + NADH + H+ (R05286, EC 1.2.1.3). Catalysed by aldehyde dehydrogenase (NAD+): A3K91_1537, A3K91_2008, A3K91_2018.
- Chloroacetic acid <=> Glycolate. Chloroacetic acid + H2O <=> Glycolate + Hydrochloric acid (R05287, EC 3.8.1.2). Catalysed by 2-haloacid dehalogenase: A3K91_2161.
- 4-Methylmuconolactone <=> 3-Methyl-cis,cis-hexadienedioate (R05300, EC 5.5.1.1). Catalysed by muconate cycloisomerase: A3K91_1581.
- trans-3-Chloro-2-propene-1-ol <=> trans-3-Chloroallyl aldehyde. trans-3-Chloro-2-propene-1-ol + NAD+ <=> trans-3-Chloroallyl aldehyde + NADH + H+ (R05233, EC 1.1.1.1). Catalysed by S-(hydroxymethyl)glutathione dehydrogenase / alcohol dehydrogenase: A3K91_2162.
- trans-3-Chloroallyl aldehyde <=> trans-3-Chloroacrylic acid. trans-3-Chloroallyl aldehyde + H2O <=> trans-3-Chloroacrylic acid + 2 H+ (R05237, EC 1.2.1.3). Catalysed by aldehyde dehydrogenase (NAD+): A3K91_1537, A3K91_2008, A3K91_2018.
- cis-3-Chloro-2-propene-1-ol <=> cis-3-Chloroallyl aldehyde. cis-3-Chloro-2-propene-1-ol + NAD+ <=> cis-3-Chloroallyl aldehyde + NADH + H+ (R05234, EC 1.1.1.1). Catalysed by S-(hydroxymethyl)glutathione dehydrogenase / alcohol dehydrogenase: A3K91_2162.
- cis-3-Chloroallyl aldehyde <=> cis-3-Chloroacrylic acid. cis-3-Chloroallyl aldehyde + H2O <=> cis-3-Chloroacrylic acid + 2 H+ (R05238, EC 1.2.1.3). Catalysed by aldehyde dehydrogenase (NAD+): A3K91_1537, A3K91_2008, A3K91_2018.
- Benzoylacetyl-CoA <=> Benzoyl-CoA. Benzoylacetyl-CoA + CoA <=> Benzoyl-CoA + Acetyl-CoA (R05506, EC 2.3.1.16). Catalysed by acetyl-CoA acyltransferase: A3K91_2471.
- 4-Chlorocatechol <=> 3-Chloro-cis,cis-muconate. 4-Chlorocatechol + Oxygen <=> 3-Chloro-cis,cis-muconate (R04258, EC 1.13.11.1). Catalysed by catechol 1,2-dioxygenase: A3K91_1583.
- 1-Hydroxymethylnaphthalene <=> 1-Naphthaldehyde. 1-Hydroxymethylnaphthalene + NAD+ <=> 1-Naphthaldehyde + NADH + H+ (R06917, EC 1.1.1.1). Catalysed by S-(hydroxymethyl)glutathione dehydrogenase / alcohol dehydrogenase: A3K91_2162.
- (2-Naphthyl)methanol <=> 2-Naphthaldehyde. (2-Naphthyl)methanol + NAD+ <=> 2-Naphthaldehyde + NADH + H+ (R06927, EC 1.1.1.1). Catalysed by S-(hydroxymethyl)glutathione dehydrogenase / alcohol dehydrogenase: A3K91_2162.
- 2-Phenylacetamide <=> Phenylacetic acid. 2-Phenylacetamide + H2O <=> Phenylacetic acid + Ammonia (R02540, EC 3.5.1.4). Catalysed by amidase: A3K91_0492.
- Thiobenzamide <=> Thiobenzamide S-oxide. Thiobenzamide + Oxygen + NADPH + H+ <=> Thiobenzamide S-oxide + NADP+ + H2O (R07836, EC 1.14.13.-). Catalysed by monooxygenase: A3K91_2537.
- Thiobenzamide S-oxide <=> Thiobenzamide S,S-dioxide. Thiobenzamide S-oxide + NADPH + H+ + Oxygen <=> Thiobenzamide S,S-dioxide + NADP+ + H2O (R07837, EC 1.14.13.-). Catalysed by monooxygenase: A3K91_2537.
- Benzamide <=> Benzoate. Benzamide + H2O <=> Benzoate + Ammonia (R05590, EC 3.5.1.4). Catalysed by amidase: A3K91_0492.
- Trinitrotoluene <=> 4-Hydroxylamino-2,6-dinitrotoluene. Trinitrotoluene + 2 NADPH + 2 H+ <=> 4-Hydroxylamino-2,6-dinitrotoluene + 2 NADP+ + H2O (R08014, EC 1.-.-.-). Catalysed by N-ethylmaleimide reductase: A3K91_0233.
- Trinitrotoluene <=> 4-Hydroxylamino-2,6-dinitrotoluene. Trinitrotoluene + 2 NADH + 2 H+ <=> 4-Hydroxylamino-2,6-dinitrotoluene + 2 NAD+ + H2O (R08017, EC 1.-.-.-). Catalysed by N-ethylmaleimide reductase: A3K91_0233.
- Trinitrotoluene <=> 2-Hydroxylamino-4,6-dinitrotoluene. Trinitrotoluene + 2 NADH + 2 H+ <=> 2-Hydroxylamino-4,6-dinitrotoluene + 2 NAD+ + H2O (R08042, EC 1.-.-.-). Catalysed by N-ethylmaleimide reductase: A3K91_0233.
- Nerol <=> cis-Citral. Nerol + NADP+ <=> cis-Citral + NADPH + H+ (R08083, EC 1.1.1.183). Catalysed by alcohol/geraniol dehydrogenase (NADP+): A3K91_0774.
- 2-Fluorobenzoate <=> 2-Fluorocyclohexadiene-cis,cis-1,2-diol-1-carboxylate. 2-Fluorobenzoate + NADH + H+ + Oxygen <=> 2-Fluorocyclohexadiene-cis,cis-1,2-diol-1-carboxylate + NAD+ (R08100, EC 1.14.12.10). Catalysed by benzoate/toluate 1,2-dioxygenase subunit alpha: A3K91_1584; benzoate/toluate 1,2-dioxygenase subunit beta: A3K91_1585; benzoate/toluate 1,2-dioxygenase reductase component: A3K91_1586.
- 2-Fluorobenzoate <=> 6-Fluorocyclohexadiene-cis,cis-1,2-diol-1-carboxylate. 2-Fluorobenzoate + NADH + H+ + Oxygen <=> 6-Fluorocyclohexadiene-cis,cis-1,2-diol-1-carboxylate + NAD+ (R08101, EC 1.14.12.10). Catalysed by benzoate/toluate 1,2-dioxygenase subunit alpha: A3K91_1584; benzoate/toluate 1,2-dioxygenase subunit beta: A3K91_1585; benzoate/toluate 1,2-dioxygenase reductase component: A3K91_1586.
- 3-Fluorocatechol <=> 2-Fluoro-cis,cis-muconate. 3-Fluorocatechol + Oxygen <=> 2-Fluoro-cis,cis-muconate (R08114, EC 1.13.11.1). Catalysed by catechol 1,2-dioxygenase: A3K91_1583.
- 4-Fluorocatechol <=> 3-Fluoro-cis,cis-muconate. 4-Fluorocatechol + Oxygen <=> 3-Fluoro-cis,cis-muconate (R08115, EC 1.13.11.1). Catalysed by catechol 1,2-dioxygenase: A3K91_1583.
- 3-Fluoro-cis,cis-muconate <=> 4-Fluoromuconolactone (R08116, EC 5.5.1.1). Catalysed by muconate cycloisomerase: A3K91_1581.
- 3-Fluorobenzoate <=> 3-Fluorocyclohexadiene-cis,cis-1,2-diol-1-carboxylate. 3-Fluorobenzoate + NADH + Oxygen + H+ <=> 3-Fluorocyclohexadiene-cis,cis-1,2-diol-1-carboxylate + NAD+ (R08108, EC 1.14.12.10). Catalysed by benzoate/toluate 1,2-dioxygenase subunit alpha: A3K91_1584; benzoate/toluate 1,2-dioxygenase subunit beta: A3K91_1585; benzoate/toluate 1,2-dioxygenase reductase component: A3K91_1586.
- 3-Fluorocyclohexadiene-cis,cis-1,2-diol-1-carboxylate <=> 3-Fluorocatechol. 3-Fluorocyclohexadiene-cis,cis-1,2-diol-1-carboxylate + NAD+ <=> 3-Fluorocatechol + NADH + CO2 + H+ (R08111, EC 1.3.1.25). Catalysed by dihydroxycyclohexadiene carboxylate dehydrogenase: A3K91_1588.
- 3-Fluorobenzoate <=> 5-Fluorocyclohexadiene-cis,cis-1,2-diol-1-carboxylate. 3-Fluorobenzoate + NADH + H+ + Oxygen <=> 5-Fluorocyclohexadiene-cis,cis-1,2-diol-1-carboxylate + NAD+ (R08109, EC 1.14.12.10). Catalysed by benzoate/toluate 1,2-dioxygenase subunit alpha: A3K91_1584; benzoate/toluate 1,2-dioxygenase subunit beta: A3K91_1585; benzoate/toluate 1,2-dioxygenase reductase component: A3K91_1586.
- 5-Fluorocyclohexadiene-cis,cis-1,2-diol-1-carboxylate <=> 4-Fluorocatechol. 5-Fluorocyclohexadiene-cis,cis-1,2-diol-1-carboxylate + NAD+ <=> 4-Fluorocatechol + NADH + CO2 + H+ (R08112, EC 1.3.1.25). Catalysed by dihydroxycyclohexadiene carboxylate dehydrogenase: A3K91_1588.
- 4-Fluorobenzoate <=> 4-Fluorocyclohexadiene-cis,cis-1,2-diol-1-carboxylate. 4-Fluorobenzoate + NADH + H+ + Oxygen <=> 4-Fluorocyclohexadiene-cis,cis-1,2-diol-1-carboxylate + NAD+ (R08110, EC 1.14.12.10). Catalysed by benzoate/toluate 1,2-dioxygenase subunit alpha: A3K91_1584; benzoate/toluate 1,2-dioxygenase subunit beta: A3K91_1585; benzoate/toluate 1,2-dioxygenase reductase component: A3K91_1586.
- 4-Fluorocyclohexadiene-cis,cis-1,2-diol-1-carboxylate <=> 4-Fluorocatechol. 4-Fluorocyclohexadiene-cis,cis-1,2-diol-1-carboxylate + NAD+ <=> 4-Fluorocatechol + NADH + CO2 + H+ (R08113, EC 1.3.1.25). Catalysed by dihydroxycyclohexadiene carboxylate dehydrogenase: A3K91_1588.
- Tetrachlorocatechol <=> Tetrachloro-cis,cis-muconate. Tetrachlorocatechol + Oxygen <=> Tetrachloro-cis,cis-muconate (R09134, EC 1.13.11.1). Catalysed by catechol 1,2-dioxygenase: A3K91_1583.
- Epiandrosterone <=> 5alpha-Androstane-3,17-dione. Epiandrosterone + NAD+ <=> 5alpha-Androstane-3,17-dione + NADH + H+ (R09956, EC 1.1.1.51). Catalysed by 3(or 17)beta-hydroxysteroid dehydrogenase: A3K91_2273.
- Dehydroepiandrosterone <=> 5-Androstene-3,17-dione. Dehydroepiandrosterone + NAD+ <=> 5-Androstene-3,17-dione + NADH + H+ (R09957, EC 1.1.1.51). Catalysed by 3(or 17)beta-hydroxysteroid dehydrogenase: A3K91_2273.
- 3,24-Dioxocholest-4-en-26-oyl-CoA <=> 3-Oxochol-4-en-24-oyl-CoA. 3,24-Dioxocholest-4-en-26-oyl-CoA + CoA <=> 3-Oxochol-4-en-24-oyl-CoA + Propanoyl-CoA (R13467, EC 2.3.1.16). Catalysed by acetyl-CoA acyltransferase: A3K91_2471.
- 3,22-Dioxochol-4-en-24-oyl-CoA <=> 3-Oxopregnene-20-carboxyl-CoA. 3,22-Dioxochol-4-en-24-oyl-CoA + CoA <=> 3-Oxopregnene-20-carboxyl-CoA + Acetyl-CoA (R13471, EC 2.3.1.16). Catalysed by acetyl-CoA acyltransferase: A3K91_2471.
- 3-[(3aS,4S,5R,7aS)-5-Hydroxy-7a-methyl-1-oxooctahydro-1H-inden-4-yl]-3-oxopropanoyl-CoA <=> (3aS,4S,5R,7aS)-5-Hydroxy-7a-methyl-1-oxooctahydro-1H-indene-4-carboxyl-CoA + Acetyl-CoA. 3-[(3aS,4S,5R,7aS)-5-Hydroxy-7a-methyl-1-oxooctahydro-1H-inden-4-yl]-3-oxopropanoyl-CoA + CoA <=> (3aS,4S,5R,7aS)-5-Hydroxy-7a-methyl-1-oxooctahydro-1H-indene-4-carboxyl-CoA + Acetyl-CoA (R13479, EC 2.3.1.16). Catalysed by acetyl-CoA acyltransferase: A3K91_2471.
- 9-Carboxy-6-methyl-3,7-dioxononanoyl-CoA <=> 7-Carboxy-4-methyl-5-oxoheptanoyl-CoA. 9-Carboxy-6-methyl-3,7-dioxononanoyl-CoA + CoA <=> 7-Carboxy-4-methyl-5-oxoheptanoyl-CoA + Acetyl-CoA (R13483, EC 2.3.1.16). Catalysed by acetyl-CoA acyltransferase: A3K91_2471.

Other genes on the map:
- A3K91_0852: Ferredoxin [K04755]

Modules complete in this genome:
- Pentose phosphate pathway, non-oxidative phase, fructose-6P => ribose-5P (M00007)
- Benzoate degradation, benzoate => catechol / methylbenzoate => methylcatechol (M00551)
- Catechol ortho-cleavage, catechol => 3-oxoadipate (M00568)
- Phosphate acetyltransferase-acetate kinase pathway, acetyl-CoA => acetate (M00579)
- CAM (Crassulacean acid metabolism), dark (M00168)
- Methylcitrate cycle (M00982)
